# Naphthalene degradation - Shewanella sp. Arc9-LZ
KEGG pathway shea00626
Organism: Shewanella sp. Arc9-LZ (Prokaryotes > Bacteria > other Gammaproteobacteria > Shewanella)
Projected from a reference pathway through KEGG orthologs, so not all of it need apply to this organism.
Class: Metabolism > Xenobiotics biodegradation and metabolism

Reactions
* 1-Hydroxymethylnaphthalene => 1-Naphthaldehyde. 1-Hydroxymethylnaphthalene + NAD+ <=> 1-Naphthaldehyde + NADH + H+ (R06917, EC 1.1.1.1). Catalysed by S-(hydroxymethyl)glutathione dehydrogenase / alcohol dehydrogenase: GUY17_21070; acetaldehyde dehydrogenase / alcohol dehydrogenase: adhE (GUY17_09960); alcohol dehydrogenase: yiaY (GUY17_14945).
* (2-Naphthyl)methanol => 2-Naphthaldehyde. (2-Naphthyl)methanol + NAD+ <=> 2-Naphthaldehyde + NADH + H+ (R06927, EC 1.1.1.1). Catalysed by S-(hydroxymethyl)glutathione dehydrogenase / alcohol dehydrogenase: GUY17_21070; acetaldehyde dehydrogenase / alcohol dehydrogenase: adhE; alcohol dehydrogenase: yiaY.
